# Cardiolipin Biosynthesis CL(i-12:0/i-19:0/a-25:0/i-16:0) (SMP0053424, PW054332)

Organism: Homo sapiens
Category: Disease

## Description
Cardiolipin (CL) is an important component of the inner mitochondrial membrane where it constitutes about 20% of the total lipid composition. It is essential for the optimal function of numerous enzymes that are involved in mitochondrial energy metabolism. (Wikipedia) Cardiolipin biosynthesis occurs mainly in the mitochondria, but there also exists an alternative synthesis route for CDP-diacylglycerol that takes place in the endoplasmic reticulum. This second route may supplement this pathway. All membrane-localized enzymes are coloured dark green in the image. First, dihydroxyacetone phosphate (or glycerone phosphate) from glycolysis is used by the cytosolic enzyme glycerol-3-phosphate dehydrogenase [NAD(+)] to synthesize sn-glycerol 3-phosphate. Second, the mitochondrial outer membrane enzyme glycerol-3-phosphate acyltransferase esterifies an acyl-group to the sn-1 position of sn-glycerol 3-phosphate to form 1-acyl-sn-glycerol 3-phosphate (lysophosphatidic acid or LPA). Third, the enzyme 1-acyl-sn-glycerol-3-phosphate acyltransferase converts LPA into phosphatidic acid (PA or 1,2-diacyl-sn-glycerol 3-phosphate) by esterifying an acyl-group to the sn-2 position of the glycerol backbone. PA is then transferred to the inner mitochondrial membrane to continue cardiolipin synthesis. Fourth, magnesium-dependent phosphatidate cytidylyltransferase catalyzes the conversion of PA into CDP-diacylglycerol. Fifth, CDP-diacylglycerol--glycerol-3-phosphate 3-phosphatidyltransferase synthesizes phosphatidylglycerophosphate (PGP). Sixth, phosphatidylglycerophosphatase and protein-tyrosine phosphatase dephosphorylates PGP to form phosphatidylglycerol (PG). Last, cardiolipin synthase catalyzes the synthesis of cardiolipin by transferring a phosphatidyl group from a second CDP-diacylglycerol to PG. It requires a divalent metal cation cofactor. Newly synthesized cardiolipins undergo remodeling, a process carried out by the enzyme tafazzin. A mutated tafazzin gene disrupts this post-synthetic remodeling and causes Barth syndrome (BTHS), an X-linked human disease (PMID: 16973164). BTHS patients seem to lack acyl specificity and consequently, many potential cardiolipin species can exist (PMID: 16226238).

## Reactions and transport
1. NADH + Dihydroxyacetone phosphate + Hydrogen Ion => NAD + Glycerol 3-phosphate; catalyst: Glycerol-3-phosphate dehydrogenase [NAD(+)], cytoplasmic (GPD1)
2. Isododecanoyl-CoA + Glycerol 3-phosphate => Coenzyme A + LPA(i-12:0/0:0); catalyst: Glycerol-3-phosphate acyltransferase 1, mitochondrial (GPAM)
3. LPA(i-12:0/0:0) + Isononadecanoyl-CoA => Coenzyme A + PA(i-12:0/i-19:0); catalyst: 1-acyl-sn-glycerol-3-phosphate acyltransferase epsilon (AGPAT5)
4. Cytidine triphosphate + PA(i-12:0/i-19:0) => CDP-DG(i-12:0/i-19:0) + Pyrophosphate; catalyst: Phosphatidate cytidylyltransferase 2 (CDS2); EC 2.7.7.41
5. CDP-DG(i-12:0/i-19:0) + Glycerol 3-phosphate => Cytidine monophosphate + PGP(i-12:0/i-19:0); catalyst: CDP-diacylglycerol--glycerol-3-phosphate 3-phosphatidyltransferase, mitochondrial (PGS1); EC 2.7.8.5
6. Water + PGP(i-12:0/i-19:0) => PG(i-12:0/i-19:0) + Phosphate; catalyst: Phosphatidylglycerophosphatase and protein-tyrosine phosphatase 1 (PTPMT1)
7. CDP-DG(a-25:0/i-16:0) + PG(i-12:0/i-19:0) => Cytidine monophosphate + CL(i-12:0/i-19:0/a-25:0/i-16:0); catalyst: Cardiolipin synthase (CRLS1)

## Linked pathways
Glycolysis via Dihydroxyacetone phosphate

## Proteins
Phosphatidate cytidylyltransferase 2 (CDS2, O95674); Cardiolipin synthase (CRLS1, Q9UJA2); CDP-diacylglycerol--glycerol-3-phosphate 3-phosphatidyltransferase, mitochondrial (PGS1, Q32NB8); Glycerol-3-phosphate acyltransferase 1, mitochondrial (GPAM, Q9HCL2); Glycerol-3-phosphate dehydrogenase [NAD(+)], cytoplasmic (GPD1, P21695); Phosphatidylglycerophosphatase and protein-tyrosine phosphatase 1 (PTPMT1, Q8WUK0); 1-acyl-sn-glycerol-3-phosphate acyltransferase epsilon (AGPAT5, Q9NUQ2)

## Metabolites
CDP-DG(a-25:0/i-16:0); CDP-DG(i-12:0/i-19:0); CL(i-12:0/i-19:0/a-25:0/i-16:0); Coenzyme A; Cytidine monophosphate; Cytidine triphosphate; Dihydroxyacetone phosphate; Glycerol 3-phosphate; Hydrogen Ion; Isododecanoyl-CoA; Isononadecanoyl-CoA; LPA(i-12:0/0:0); NAD; NADH; PA(i-12:0/i-19:0); PG(i-12:0/i-19:0); PGP(i-12:0/i-19:0); Phosphate; Pyrophosphate; Water

## References
PMID 16678169, PMID 21173190, PMID 22409430, PMID 18238778, PMID 16460752, PMID 24549054, PMID 7772607, PMID 14702039, PMID 17974005